SRR9206466.asm1 (Gibbons-Lab/2021_microbiome_course_data): Transport, Outer Membrane Porin
Organism: an organism or community that the file does not name
82 reactions and 2 genes.
The model file names no subsystems; reactions are grouped by the subsystem or pathway that their identifiers have in BiGG, VMH, KEGG or MetaCyc, so a group may be only a fragment of its pathway.

1. D Glycerate 2 phosphate transport via diffusion extracellular to periplasm (2PGtex)
   D-Glycerate 2-phosphate [extracellular space] ⇌ D-Glycerate 2-phosphate [periplasm]

2. 3AMP transport via diffusion (extracellular to periplasm) (3AMPtex)
   3 AMP [extracellular space] ⇌ 3 AMP [periplasm]

3. 3CMP transport via diffusion (extracellular to periplasm) (3CMPtex)
   3 CMP [extracellular space] ⇌ 3 CMP [periplasm]

4. 3GMP transport via diffusion (extracellular to periplasm) (3GMPtex)
   Guanosine 3 phosphate [extracellular space] ⇌ Guanosine 3 phosphate [periplasm]

5. LalaDgluMdap (tripeptide) transport via diffusion (extracellular to periplasm) (3PEPTtex)
   L-alanine-D-glutamate-meso-2,6-diaminoheptanedioate [extracellular space] ⇌ L-alanine-D-glutamate-meso-2,6-diaminoheptanedioate [periplasm]

6. 3 Phospho D glycerate transport via diffusion extracellular to periplasm (3PGtex)
   3-Phospho-D-glycerate [extracellular space] ⇌ 3-Phospho-D-glycerate [periplasm]

7. 3UMP transport via diffusion (extracellular to periplasm) (3UMPtex)
   3 UMP [extracellular space] ⇌ 3 UMP [periplasm]

8. N-Acetyl-D-glucosamine transport via diffusion (extracellular to periplasm) (ACGAtex)
   N-Acetyl-D-glucosamine [extracellular space] ⇌ N-Acetyl-D-glucosamine [periplasm]

9. L-alanine transport via diffusion (extracellular to periplasm) (ALAtex)
   L-Alanine [extracellular space] ⇌ L-Alanine [periplasm]

10. GlcNAc-anhMurNAc transport via diffusion (extracellular to periplasm) (ANHGMtex)
   N-Acetyl-D-glucosamine(anhydrous)N-Acetylmuramic acid [extracellular space] ⇌ N-Acetyl-D-glucosamine(anhydrous)N-Acetylmuramic acid [periplasm]

11. L-arginine transport via diffusion (extracellular to periplasm) (ARGtex)
   L-Arginine [extracellular space] ⇌ L-Arginine [periplasm]

12. L-asparagine transport via diffusion (extracellular to periplasm) (ASNtex)
   L-Asparagine [extracellular space] ⇌ L-Asparagine [periplasm]

13. Cadmium (Cd+2) transport via diffusion (extracellular to periplasm) (CD2tex)
   Cadmium [extracellular space] ⇌ Cadmium [periplasm]

14. Choline transport via diffusion (extracellular to periplasm) (CHLtex)
   Choline [extracellular space] ⇌ Choline [periplasm]

15. Chitobiose transport via diffusion (extracellular to periplasm) (CHTBStex)
   N,N'-diacetylchitobiose [extracellular space] ⇌ N,N'-diacetylchitobiose [periplasm]

16. Cellobiose transport transport via diffusion extracellular to periplasm (CLBtex)
   Cellobiose [extracellular space] ⇌ Cellobiose [periplasm]

17. Chloride (Cl-1) transport via diffusion (extracellular to periplasm) (CLtex)
   Chloride [extracellular space] ⇌ Chloride [periplasm]

18. Chloramphenicol transport via diffusion (extracellular to periplasm) (CMtex)
   Chloramphenicol [extracellular space] ⇌ Chloramphenicol [periplasm]

19. CO2 transport via diffusion (extracellular to periplasm) (CO2tex)
   CO2 [extracellular space] ⇌ CO2 [periplasm]
   Genes: none (spontaneous)

20. L-carnitine transport via diffusion (extracellular to periplasm) (CRNtex)
   L-Carnitine [extracellular space] ⇌ L-Carnitine [periplasm]

21. Decanoate transport via diffusion (extracellular to periplasm) (DCAtex)
   Decanoate (n-C10:0) [extracellular space] ⇌ Decanoate (n-C10:0) [periplasm]

22. Deoxyguanosine transport via diffusion (extracellular to periplasm) (DGSNtex)
   Deoxyguanosine [extracellular space] ⇌ Deoxyguanosine [periplasm]

23. Deoxyinosine transport via diffusion (extracellular to periplasm) (DINStex)
   Deoxyinosine [extracellular space] ⇌ Deoxyinosine [periplasm]

24. Doxorubicin transport via diffusion (extracellular to periplasm) (DOXRBCNtex)
   Doxorubicin [extracellular space] ⇌ Doxorubicin [periplasm]

25. Fructose 6-phosphate transport via diffusion (extracellular to periplasm) (F6Ptex)
   D-Fructose 6-phosphate [extracellular space] ⇌ D-Fructose 6-phosphate [periplasm]

26. Iron (II) transport via diffusion (extracellular to periplasm) (FE2tex)
   Fe2+ [extracellular space] ⇌ Fe2+ [periplasm]
   Genes: k141_1243_44

27. D-fructose transport via diffusion (extracellular to periplasm) (FRUtex)
   D-Fructose [extracellular space] ⇌ D-Fructose [periplasm]

28. Fusidic acid transport via diffusion (extracellular to periplasm) (FUSAtex)
   Fusidic acid [extracellular space] ⇌ Fusidic acid [periplasm]

29. D-glucose 1-phosphate transport via diffusion (G1Ptex)
   D-Glucose 1-phosphate [extracellular space] ⇌ D-Glucose 1-phosphate [periplasm]

30. Glucose 6-phosphate transport via diffusion (extracellular to periplasm) (G6Ptex)
   D-Glucose 6-phosphate [extracellular space] ⇌ D-Glucose 6-phosphate [periplasm]

31. Beta D-galactose transport via diffusion (extracellular to periplasm) (GALBDtex)
   Beta D-Galactose [extracellular space] ⇌ Beta D-Galactose [periplasm]

32. D-glucosamine 6-phosphate transport via diffusion (extracellular to periplasm) (GAMAN6Ptex)
   D-Glucosamine 6-phosphate [extracellular space] ⇌ D-Glucosamine 6-phosphate [periplasm]

33. D-glucuronat transport via diffusion (extracellular to periplasm) (GLCURtex)
   D-Glucuronate [extracellular space] ⇌ D-Glucuronate [periplasm]

34. L-glutamine transport via diffusion (extracellular to periplasm) (GLNtex)
   L-Glutamine [extracellular space] ⇌ L-Glutamine [periplasm]

35. Glycine betaine transport via diffusion (extracellular to periplasm) (GLYBtex)
   Glycine betaine [extracellular space] ⇌ Glycine betaine [periplasm]

36. Glycerol-2-phosphate transport via diffusion (extracellular to periplasm) (GLYC2Ptex)
   Glycerol 2-phosphate [extracellular space] ⇌ Glycerol 2-phosphate [periplasm]

37. Hydrogen peroxide transport via diffusion (external) (H2O2tex)
   Hydrogen peroxide [extracellular space] ⇌ Hydrogen peroxide [periplasm]
   Genes: none (spontaneous)

38. H2O transport via diffusion (extracellular to periplasm) (H2Otex)
   H2O [extracellular space] ⇌ H2O [periplasm]
   Genes: none (spontaneous)

39. L-histidine transport via diffusion (extracellular to periplasm) (HIStex)
   L-Histidine [extracellular space] ⇌ L-Histidine [periplasm]

40. Hexanoate transport via diffusion (extracellular to periplasm) (HXAtex)
   Hexanoate (n-C6:0) [extracellular space] ⇌ Hexanoate (n-C6:0) [periplasm]

41. L-isoleucine transport via diffusion (extracellular to periplasm) (ILEtex)
   L-Isoleucine [extracellular space] ⇌ L-Isoleucine [periplasm]

42. Indole transport via diffusion (extracellular to periplasm) (INDOLEtex)
   Indole [extracellular space] ⇌ Indole [periplasm]

43. L-alanyl-L-glutamate transport via diffusion (extracellular to periplasm) (LALALGLUtex)
   L-alanine-L-glutamate [extracellular space] ⇌ L-alanine-L-glutamate [periplasm]

44. L-leucine transport via diffusion (extracellular to periplasm) (LEUtex)
   L-Leucine [extracellular space] ⇌ L-Leucine [periplasm]

45. L-lysine transport via diffusion (extracellular to periplasm) (LYStex)
   L-Lysine [extracellular space] ⇌ L-Lysine [periplasm]

46. L-Lyxose transport via diffusion (extracellular to periplasm) (LYXtex)
   L-Lyxose [extracellular space] ⇌ L-Lyxose [periplasm]

47. Mannose 6-phosphate transport via diffusion (extracellular to periplasm) (MAN6Ptex)
   D-Mannose 6-phosphate [extracellular space] ⇌ D-Mannose 6-phosphate [periplasm]

48. D-mannose transport via diffusion (extracellular to periplasm) (MANtex)
   D-Mannose [extracellular space] ⇌ D-Mannose [periplasm]

49. Methanol transport via diffusion (extracellular to periplasm) (MEOHtex)
   Methanol [extracellular space] ⇌ Methanol [periplasm]
   Genes: none (spontaneous)

50. L-methionine transport via diffusion (extracellular to periplasm) (METtex)
   L-Methionine [extracellular space] ⇌ L-Methionine [periplasm]

51. Magnesium (Mg+2) transport via diffusion (extracellular to periplasm) (MG2tex)
   Magnesium [extracellular space] ⇌ Magnesium [periplasm]

52. Mannitol transport via diffusion (extracellular to periplasm) (MNLtex)
   D-Mannitol [extracellular space] ⇌ D-Mannitol [periplasm]

53. Nitrious oxide transport via diffusion (extracellular to periplasm) (N2Otex)
   Nitrous oxide [extracellular space] ⇌ Nitrous oxide [periplasm]

54. Ammonia transport via diffusion (extracellular to periplasm) (NH4tex)
   Ammonium [extracellular space] ⇌ Ammonium [periplasm]
   Genes: none (spontaneous)

55. NMN transport via diffusion (extracellular to periplasm) (NMNtex)
   NMN [extracellular space] ⇌ NMN [periplasm]

56. Oxygen transport via diffusion (extracellular to periplasm) (O2tex)
   O2 [extracellular space] ⇌ O2 [periplasm]
   Genes: none (spontaneous)

57. Octanoate transport via diffusion (extracellular to periplasm) (OCTAtex)
   Octanoate (n-C8:0) [extracellular space] ⇌ Octanoate (n-C8:0) [periplasm]

58. Phenethylacetaldehyde transport via diffusion (extracellular to periplasm) (PACALDtex)
   Phenylacetaldehyde [extracellular space] ⇌ Phenylacetaldehyde [periplasm]

59. Phenethylamine transport via diffusion (extracellular to periplasm) (PEAMNtex)
   Phenethylamine [extracellular space] ⇌ Phenethylamine [periplasm]

60. Phosphoenolpyruvate transport via diffusion extracellular to periplasm (PEPtex)
   Phosphoenolpyruvate [extracellular space] ⇌ Phosphoenolpyruvate [periplasm]

61. Phosphate transport via diffusion (extracellular to periplasm) (PItex)
   Phosphate [extracellular space] ⇌ Phosphate [periplasm]

62. Phosphonate transport via diffusion (extracellular to periplasm) (PPTtex)
   Phosphonate [extracellular space] ⇌ Phosphonate [periplasm]

63. L-Prolinylglycine transport via diffusion (extracellular to periplasm) (PROGLYtex)
   L-Prolinylglycine [extracellular space] ⇌ L-Prolinylglycine [periplasm]

64. L-proline transport via diffusion (extracellular to periplasm) (PROtex)
   L-Proline [extracellular space] ⇌ L-Proline [periplasm]

65. Phospho-L-serine transport via diffusion (extracellular to periplasm) (PSERtex)
   O-Phospho-L-serine [extracellular space] ⇌ O-Phospho-L-serine [periplasm]

66. Ribose 5-phosphate transport via diffusion (extracellular to periplasm) (R5Ptex)
   Alpha-D-Ribose 5-phosphate [extracellular space] ⇌ Alpha-D-Ribose 5-phosphate [periplasm]

67. L-rhamnose transport via diffusion (extracellular to periplasm) (RMNtex)
   L-Rhamnose [extracellular space] ⇌ L-Rhamnose [periplasm]

68. Selenate transport via diffusion (extracellular to periplasm) (SELtex)
   Selenate [extracellular space] ⇌ Selenate [periplasm]

69. Selenite transport via diffusion (extracellular to periplasm) (SLNTtex)
   Selenite [extracellular space] ⇌ Selenite [periplasm]

70. Sulfite transport via diffusion (extracellular to periplasm) (SO3tex)
   Sulfite [extracellular space] ⇌ Sulfite [periplasm]

71. Sulfate transport via diffusion (extracellular to periplasm) (SO4tex)
   Sulfate [extracellular space] ⇌ Sulfate [periplasm]
   Genes: k141_1125_53

72. Spermidine transport via diffusion (extracellular to periplasm) (SPMDtex)
   Spermidine [extracellular space] ⇌ Spermidine [periplasm]

73. Sucrose transport transport via diffusion (extracellular to periplasm) (SUCRtex)
   Sucrose [extracellular space] ⇌ Sucrose [periplasm]

74. Thymidine transport via diffusion (extracellular to periplasm) (THMDtex)
   Thymidine [extracellular space] ⇌ Thymidine [periplasm]

75. Phospho-L-threonine transport via diffusion (extracellular to periplasm) (THRPtex)
   L-Threonine O-3-phosphate [extracellular space] ⇌ L-Threonine O-3-phosphate [periplasm]

76. Trehalose transport via diffusion (extracellular to periplasm) (TREtex)
   Trehalose [extracellular space] ⇌ Trehalose [periplasm]

77. Thiosulfate transport via diffusion (extracellular to periplasm) (TSULtex)
   Thiosulfate [extracellular space] ⇌ Thiosulfate [periplasm]

78. Tetracycline transport via diffusion (extracellular to periplasm) (TTRCYCtex)
   Tetracycline [extracellular space] ⇌ Tetracycline [periplasm]

79. UMP transport via diffusion (extracellular to periplasm) (UMPtex)
   UMP [extracellular space] ⇌ UMP [periplasm]

80. L-valine transport via diffusion (extracellular to periplasm) (VALtex)
   L-Valine [extracellular space] ⇌ L-Valine [periplasm]

81. Xanthosine transport via diffusion (extracellular to periplasm) (XTSNtex)
   Xanthosine [extracellular space] ⇌ Xanthosine [periplasm]

82. D-xylose transport via diffusion (extracellular to periplasm) (XYLtex)
   D-Xylose [extracellular space] ⇌ D-Xylose [periplasm]